One subsystem of C_symbiosum (DriesClose/Validation-PaRMMoSaHN), a genome-scale metabolic model of an organism or community that the file does not name: 8 reactions and 9 genes.

1. hydrogen-carbonate:L-glutamine amido-ligase (ADP-forming, carbamate-phosphorylating), EC 6.3.5.5, 2.7.2.9
   H2O + 2 ATP + L-Glutamine + H2CO3 => Phosphate + 2 H+ + 2 ADP + L-Glutamate + Carbamoylphosphate  (cytosol)
   Genes: (NOEMGP_09090 or NOEMGP_09380) and NOEMGP_09095

2. Carbamoyl-phosphate:L-aspartate carbamoyltransferase, EC 2.1.3.2
   Carbamoylphosphate + L-Aspartate <=> Phosphate + H+ + N-Carbamoyl-L-aspartate  (cytosol)
   Genes: NOEMGP_00835

3. (S)-Dihydroorotate amidohydrolase, EC 3.5.2.3
   H2O + S-Dihydroorotate <=> H+ + N-Carbamoyl-L-aspartate  (cytosol)
   Genes: NOEMGP_15685 or NOEMGP_15940 or NOEMGP_21255

4. rxn07456, EC 6.3.5.5, 2.7.2.9
   NH3 + 2 ATP + H2CO3 => Phosphate + 2 H+ + 2 ADP + Carbamoylphosphate  (cytosol)
   Genes: (NOEMGP_09090 or NOEMGP_09380) and NOEMGP_09095

5. (S)-dihydroorotate:quinone oxidoreductase, EC 1.3.98.1, 1.3.3.1
   S-Dihydroorotate + Ubiquinone-8 => Orotate + Ubiquinol-8  (cytosol)

6. Orotidine-5'-phosphate:diphosphate phospho-alpha-D-ribosyl-transferase, EC 2.4.2.10
   PRPP + Orotate => PPi + H+ + Orotidylic acid  (cytosol)
   Genes: NOEMGP_19335

7. orotidine-5'-phosphate carboxy-lyase (UMP-forming), EC 4.1.1.23
   H+ + Orotidylic acid => CO2 + UMP  (cytosol)
   Genes: NOEMGP_19320

8. 5-fluorouridine monophosphate:diphosphate phospho-alpha-D-ribosyl-transferase, EC 2.4.2.10
   PRPP + 5-FU => PPi + 5-Fluorouridine monophosphate  (cytosol)
   Genes: NOEMGP_19335

Subsystem: UMP biosynthesis I